Desulfovibrio desulfuricans G20 SEED model (ModelSEED/ProjectNotebooks): Cobalamin synthesis
Organism: Desulfovibrio desulfuricans
6 reactions and 6 genes.

1. ATP:cob(I)yrinic acid-a,c-diamide Cobeta-adenosyltransferase, EC 2.5.1.17
   ATP + Cob(I)yrinate diamide <-> Triphosphate + Adenosyl cobyrinate diamide  (cytosol)
   Genes: peg.1462

2. adenosylcobyric acid synthase (glutamine-hydrolysing), EC 6.3.5.10
   4 H2O + 4 ATP + 4 L-Glutamine + Adenosyl cobyrinate diamide <-> 4 ADP + 4 Phosphate + 4 L-Glutamate + 4 H+ + Adenosylcobyric acid  (cytosol)
   Genes: peg.859

3. Adenosyl cobinamide phosphate guanyltransferase, EC 2.7.7.62
   GTP + H+ + Adenosyl cobinamide phosphate <-> PPi + Adenosylcobinamide-GDP  (cytosol)
   Genes: peg.3770

4. Adenosylcobalamin 5'-phosphate synthase, EC 2.7.8.26
   alpha-Ribazole + Adenosylcobinamide-GDP <-> GMP + Calomide  (cytosol)
   Genes: peg.3127

5. L-threonine-O-3-phosphate carboxy-lyase, EC 4.1.1.81
   H+ + L-Threonine phosphate -> CO2 + (R)-1-Aminopropan-2-yl phosphate  (cytosol)
   Genes: peg.1773

6. Nicotinate-nucleotide:dimethylbenzimidazole, EC 2.4.2.21
   Nicotinate ribonucleotide + Dimethylbenzimidazole <-> H+ + Niacin + alpha-Ribazole 5'-phosphate  (cytosol)
   Genes: peg.2479